filtered-Reactions.tbl (DriesClose/Validation-PaRMMoSaHN): 2-methyl-branched fatty acid beta-oxidation
Organism: an organism or community that the file does not name
19 reactions and 2 genes.

1. Succinyl-CoA:acetyl-CoA C-acyltransferase (rxn00598_c0), EC 2.3.1.9, 2.3.1.16
   CoA + 3-Oxoadipyl-CoA -> Acetyl-CoA + Succinyl-CoA  (cytosol)
   Genes: EABAIN_08110 or EABAIN_09725

2. acetyl-CoA:propanoyl-CoA 2-C-acetyltransferase (rxn00676_c0), EC 2.3.1.9, 2.3.1.16
   Acetyl-CoA + Propionyl-CoA <-> CoA + 2-Methylacetoacetyl-CoA  (cytosol)
   Genes: EABAIN_08110 or EABAIN_09725

3. butanoyl-CoA:acetyl-CoA C-butanoyltransferase (rxn00874_c0), EC 2.3.1.9, 2.3.1.16
   Acetyl-CoA + Butyryl-CoA <-> CoA + 3-Oxohexanoyl-CoA  (cytosol)
   Genes: EABAIN_08110 or EABAIN_09725

4. Octanoyl-CoA:acetyl-CoA C-acyltransferase (rxn02680_c0), EC 2.3.1.9, 2.3.1.16
   Acetyl-CoA + Octanoyl-CoA <-> CoA + 3-Oxodecanoyl-CoA  (cytosol)
   Genes: EABAIN_08110 or EABAIN_09725

5. myristoyl-CoA:acetylCoA C-myristoyltransferase (rxn02804_c0), EC 2.3.1.9, 2.3.1.16
   Acetyl-CoA + Myristoyl-CoA <-> CoA + 3-Oxopalmitoyl-CoA  (cytosol)
   Genes: EABAIN_08110 or EABAIN_09725

6. Decanoyl-CoA:acetyl-CoA C-acyltransferase (rxn03243_c0), EC 2.3.1.9, 2.3.1.16
   Acetyl-CoA + Decanoyl-CoA <-> CoA + 3-Oxododecanoyl-CoA  (cytosol)
   Genes: EABAIN_08110 or EABAIN_09725

7. Hexanoyl-CoA:acetyl-CoA C-acyltransferase (rxn03248_c0), EC 2.3.1.9, 2.3.1.16
   Acetyl-CoA + Hexanoyl-CoA <-> CoA + 3-Oxooctanoyl-CoA  (cytosol)
   Genes: EABAIN_08110 or EABAIN_09725

8. rxn03796 (rxn03796_c0), EC 2.3.1.9, 2.3.1.16
   CoA + Benzoyl acetyl-CoA <-> H+ + Acetyl-CoA + Benzoyl-CoA  (cytosol)
   Genes: EABAIN_08110 or EABAIN_09725

9. Acyl-CoA:acetyl-CoA C-acyltransferase (rxn05831_c0), EC 2.3.1.9, 2.3.1.16
   Acetyl-CoA + Acyl-CoA <-> CoA + 3-Oxoacyl-CoA  (cytosol)
   Genes: EABAIN_08110 or EABAIN_09725

10. Lauroyl-CoA:acetyl-CoA C-acyltransferase (rxn06510_c0), EC 2.3.1.9, 2.3.1.16
   Acetyl-CoA + Lauroyl-CoA <-> CoA + 3-Oxotetradecanoyl-CoA  (cytosol)
   Genes: EABAIN_08110 or EABAIN_09725

11. rxn07681 (rxn07681_c0), EC 2.3.1.9, 2.3.1.16
   Acetyl-CoA + OPC6-CoA <-> CoA + 3-Oxo-OPC8-CoA  (cytosol)
   Genes: EABAIN_08110 or EABAIN_09725

12. rxn07685 (rxn07685_c0), EC 2.3.1.9, 2.3.1.16
   Acetyl-CoA + OPC4-CoA <-> CoA + 3-Oxo-OPC6-CoA  (cytosol)
   Genes: EABAIN_08110 or EABAIN_09725

13. rxn07689 (rxn07689_c0), EC 2.3.1.9, 2.3.1.16
   Acetyl-CoA + (+)-7-Isojasmonic acid CoA <-> CoA + 3-Oxo-OPC4-CoA  (cytosol)
   Genes: EABAIN_08110 or EABAIN_09725

14. rxn07727 (rxn07727_c0), EC 2.3.1.9, 2.3.1.16
   Acetyl-CoA + (4Z,7Z,10Z,13Z,16Z,19Z)-Docosahexaenoyl-CoA <-> CoA + (6Z,9Z,12Z,15Z,18Z,21Z)-3-Oxotetracosahexa-6,9,12,15,18,21-enoyl-CoA  (cytosol)
   Genes: EABAIN_08110 or EABAIN_09725

15. rxn07743 (rxn07743_c0), EC 2.3.1.9, 2.3.1.16
   Acetyl-CoA + (4Z,7Z,10Z,13Z,16Z)-Docosapentaenoyl-CoA <-> CoA + (6Z,9Z,12Z,15Z,18Z)-3-Oxotetracosapenta-6,9,12,15,18-enoyl-CoA  (cytosol)
   Genes: EABAIN_08110 or EABAIN_09725

16. 7-methyl-3-oxo-6-octenoyl-CoA:acetyl-CoA C-acyltransferase (rxn07880_c0), EC 2.3.1.9, 2.3.1.16
   CoA + 7-Methyl-3-oxo-6-octenoyl-CoA <-> Acetyl-CoA + 5-Methylhex-4-enoyl-CoA  (cytosol)
   Genes: EABAIN_08110 or EABAIN_09725

17. 3-methylcrotonyl-CoA:acetyl-CoA C-acyltransferase (rxn07884_c0), EC 2.3.1.9, 2.3.1.16
   CoA + 5-Methyl-3-oxo-4-hexenoyl-CoA <-> H+ + Acetyl-CoA + Dimethylacryloyl-CoA  (cytosol)
   Genes: EABAIN_08110 or EABAIN_09725

18. acetyl-CoA C-acyltransferase, putative / 3-ketoacyl-CoA thiolase, putative (rxn03288_c0), EC 2.3.1.9, 2.3.1.16
   CoA + 3alpha,7alpha-Dihydroxy-5beta-24-oxocholestanoyl-CoA -> Propionyl-CoA + Chenodeoxyglycocholoyl-CoA  (cytosol)
   Genes: EABAIN_08110 or EABAIN_09725

19. 3-ketoacyl-CoA thiolase (rxn08767_c0), EC 2.3.1.9, 2.3.1.16
   CoA + 3-Oxostearoyl-CoA -> H+ + Acetyl-CoA + Palmitoyl-CoA  (cytosol)
   Genes: EABAIN_08110 or EABAIN_09725

Genes: EABAIN_08110, EABAIN_09725